Exchange and demand reactions in Parageobacillus toebii
Subsystem of Parageobacillus_toebii_MAG_01__testmultiplegenomes_RAST_fbamodel_SEED_model (TheMEMOLab/SalmonMicrobialGenomeAtlas_SMGA), a genome-scale metabolic model of Parageobacillus toebii. It holds 94 reactions.

Boundary reactions, extracellular_0, both ways: H+; Fumarate; Succinate; L-methionine R-oxide; PPi; L-Proline; Na+; Cbl; D-Fructose; Glycerol-3-phosphate; L-Glutamate; Ca2+; L-Leucine; Cys-Gly; NH3; L-Arginine; Ornithine; Glycerol; Phosphate; L-Methionine; Zn2+; Spermidine; D-Methionine; Putrescine; XAN; Phenylpropanoate; Vitamin B12r; Mg; Fe2+; Maltose; L-Lactate; L-Lysine; L-Tryptophan; fe3; BET; Phosphonate; Co2+; L-Methionine S-oxide; D-Malate; D-Glucose; TRHL; L-Isoleucine; BIOT; O2; Vitamin B12; L-Glutamine; L-Valine; Methanol; K+; Calomide; Ala-Ala; N-Acetylmuramate; Oxalate; Formate; Enterobactin; Fe-enterochlin; CO2; Methane; H2; H2O; L-Aspartate; L-Cysteine; S-Adenosyl-L-methionine; L-Asparagine; Folate; Pyridoxal; Riboflavin; Thiamin; L-Phenylalanine; Heme; L-Alanine; PAN; L-Serine; L-Threonine; Glycine; L-Tyrosine; Niacin; L-Histidine; TTP; NADP; 4-Hydroxybenzoate; 1,2-Diacyl-sn-glycerol dioctadecanoyl; Sulfate; Cl-; Uridine; Chorismate; Cu2+; Mn2+; D-Arabinose; meso-2,6-Diaminopimelate; CoA.

Boundary reactions, cytosol_0, both ways: 4-5-dihydroxy-2-3-pentanedione; S-Adenosyl-4-methylthio-2-oxobutanoate; Biomass.